712118.0 (lanl/friendlyNets): Terpenoid backbone biosynthesis
Organism: Actinomyces sp. oral taxon 172
18 reactions and 11 genes.
The model file names no subsystems; reactions are grouped by the subsystem or pathway that their identifiers have in BiGG, VMH, KEGG or MetaCyc, so a group may be only a fragment of its pathway.

reaction | equation | compartment | EC | gene rule | PMID
rxn03958_c0: 1-Deoxy-D-xylulose-5-phosphate isomeroreductase | 2-C-methyl-D-erythritol4-phosphate + NADP <=> 1-deoxy-D-xylulose5-phosphate + NADPH + H+ | cytosol | 1.1.1.267 | ERH33122.1 | -
rxn03907_c0: CTP: 2-C-Methyl-D-erythritol 4-phosphate cytidylyltransferase | CTP + 2-C-methyl-D-erythritol4-phosphate => PPi + 4--cytidine5-diphospho-2-C-methyl-D-erythritol | cytosol | 2.7.7.60 | ERH31588.1 | -
rxn03908_c0: ATP:4-(Cytidine 5'-diphospho)-2-C-methyl-D-erythritol 2-phosphotransferase | 4--cytidine5-diphospho-2-C-methyl-D-erythritol + ATP => ADP + H+ + 2-phospho-4--cytidine5-diphospho-2-C-methyl-D-erythritol | cytosol | 2.7.1.148 | ERH27134.1 or ERH21396.1 | -
rxn03910_c0: 2-Phospho-4-(cytidine 5'-diphospho)-2-C-methyl-D-erythritol CMP-lyase (cyclizing) | 2-phospho-4--cytidine5-diphospho-2-C-methyl-D-erythritol <=> 2-C-methyl-D-erythritol2-4-cyclodiphosphate + CMP | cytosol | 4.6.1.12 | ERH28917.1 | -
rxn14070_c0: (E)-4-hydroxy-3-methylbut-2-en-1-yl-diphosphate:oxidized ferredoxinoxidoreductase (hydrating) | 2 H+ + 2-C-methyl-D-erythritol2-4-cyclodiphosphate + 2 Reducedferredoxin => H2O + 1-Hydroxy-2-methyl-2-butenyl 4-diphosphate + 2 Oxidizedferredoxin | cytosol | 1.17.7.1 | - | -
rxn08352_c0: 1-hydroxy-2-methyl-2-(E)-butenyl 4-diphosphate reductase (dmpp) | 1-Hydroxy-2-methyl-2-butenyl 4-diphosphate + NADH + H+ => H2O + NAD + DMAPP | cytosol | 1.17.1.2 | ERH29897.1 | -
rxn00830_c0: Isopentenyl-diphosphate delta3-delta2-isomerase | Isopentenyldiphosphate <=> DMAPP | cytosol | 5.3.3.2 | ERH21750.1 | -
rxn01213_c0: Dimethylallyl-diphosphate:isopentenyl-diphosphate | Isopentenyldiphosphate + DMAPP => PPi + H+ + Geranyldiphosphate | cytosol | 2.5.1.1 | - | -
rxn16110_c0: geranyl-diphosphate:isopentenyl-diphosphate transtransferase (adding 7 isopentenyl units) | Geranyldiphosphate + 7 Isopentenyldiphosphate => 7 PPi + 7 H+ + Solanesyl diphosphate | cytosol | 2.5.1.84 | ERH24383.1 | -
rxn14126_c0: Z-farnesyl diphosphate synthase | Isopentenyldiphosphate + Geranyldiphosphate => PPi + H+ + (2Z,6E)-Farnesyl diphosphate | cytosol | 2.5.1.68 | ERH29902.1 | -
rxn16106_c0: (2Z,6E)-farnesyl-diphosphate:isopentenyl-diphosphate farnesylcistransferase (adding 7 isopentenyl units) | (2Z,6E)-Farnesyl diphosphate + 7 Isopentenyldiphosphate => (2Z,6Z,10Z,14Z,18Z,22Z,26Z,30Z,34E)-Decaprenyl diphosphate + 7 PPi + 7 H+ | cytosol | 2.5.1.86 | ERH24261.1 | -
rxn01466_c0: Geranyl-diphosphate:isopentenyl-diphosphate geranyltrans-transferase | Isopentenyldiphosphate + Geranyldiphosphate => PPi + H+ + Farnesyldiphosphate | cytosol | 2.5.1.10 | - | -
rxn01486_c0: trans,trans-Farnesyl-diphosphate:isopentenyl-diphosphate farnesyltranstransferase | Isopentenyldiphosphate + Farnesyldiphosphate => Geranylgeranyl diphosphate + PPi + H+ | cytosol | 2.5.1.29 | ERH33149.1 | -
rxn16107_c0: geranylgeranyl-diphosphate:isopentenyl-diphosphate transferase (adding 2 isopentenyl units) | 2 Isopentenyldiphosphate + Geranylgeranyl diphosphate => 2 PPi + 2 H+ + all-trans-Hexaprenyl diphosphate | cytosol | 2.5.1.82 | - | -
rxn04113_c0: isopentenyl-diphosphate:NAD(P)+ oxidoreductase | NADPH + H+ + 1-Hydroxy-2-methyl-2-butenyl 4-diphosphate => H2O + NADP + Isopentenyldiphosphate | cytosol | 1.17.1.2 | ERH29897.1 | -
rxn04308_c0: (2E,6E)-farnesyl-diphosphate:isopentenyl-diphosphate cistransferase (adding 8 isopentenyl units) | 7 Isopentenyldiphosphate + trans,trans,cis-Geranylgeranyl diphosphate => 7 PPi + 7 H+ + Bactoprenyl diphosphate | cytosol | 2.5.1.31 | - | -
rxn06710_c0: S-Adenosyl-L-methionine:protein-C-terminal-S-farnesyl-L-cysteine O-methyltransferase | Protein C-terminal S-farnesyl-L-cysteine methyl ester + S-Adenosyl-homocysteine => Protein C-terminal S-farnesyl-L-cysteine + S-Adenosyl-L-methionine | cytosol | 2.1.1.100 | - | -
rxn16687_c0: prenylcycteine methylesterase | H+ + Methanol + Protein C-terminal S-farnesyl-L-cysteine => H2O + Protein C-terminal S-farnesyl-L-cysteine methyl ester | cytosol | 3.1.1.- | - | -